Lipopolysaccharide biosynthesis - Chlamydia trachomatis L2b/Canada1
KEGG pathway ctlc00540
Organism: Chlamydia trachomatis L2b/Canada1 (Prokaryotes > Bacteria > Chlamydiota > Chlamydia)
The steps and any description are KEGG's general ones. This genome's genes are matched to them by orthology.
Class: Metabolism > Glycan biosynthesis and metabolism

KDO2-lipid A biosynthesis, Raetz pathway, LpxL-LpxM type (module M00060, partly present)
Step 1: UDP-N-acetyl-alpha-D-glucosamine => UDP-3-O-(3-hydroxytetradecanoyl)-N-acetylglucosamine. (3R)-3-Hydroxytetradecanoyl-[acyl-carrier protein] + UDP-N-acetyl-alpha-D-glucosamine <=> Acyl-carrier protein + UDP-3-O-(3-hydroxytetradecanoyl)-N-acetylglucosamine (R04567, EC 2.3.1.129). Catalysed by UDP-N-acetylglucosamine acyltransferase: L2BCAN1_00558.
Step 2: UDP-3-O-(3-hydroxytetradecanoyl)-N-acetylglucosamine => UDP-3-O-(3-hydroxytetradecanoyl)-D-glucosamine. UDP-3-O-(3-hydroxytetradecanoyl)-N-acetylglucosamine + H2O <=> UDP-3-O-(3-hydroxytetradecanoyl)-D-glucosamine + Acetate (R04587, EC 3.5.1.108). Catalysed by UDP-3-O-[3-hydroxymyristoyl] N-acetylglucosamine deacetylase: L2BCAN1_00560.
Step 3: UDP-3-O-(3-hydroxytetradecanoyl)-D-glucosamine => UDP-2,3-bis(3-hydroxytetradecanoyl)glucosamine. UDP-3-O-(3-hydroxytetradecanoyl)-D-glucosamine + (3R)-3-Hydroxytetradecanoyl-[acyl-carrier protein] <=> UDP-2,3-bis(3-hydroxytetradecanoyl)glucosamine + Acyl-carrier protein (R04550, EC 2.3.1.191). Catalysed by UDP-3-O-[3-hydroxymyristoyl] glucosamine N-acyltransferase: L2BCAN1_00250.
Step 4: UDP-2,3-bis(3-hydroxytetradecanoyl)glucosamine => Lipid X. Reaction R04549. No gene is listed for this step.
Step 5: UDP-2,3-bis(3-hydroxytetradecanoyl)glucosamine + Lipid X => Lipid A disaccharide. Reaction R04606. No gene is listed for this step.
Step 6: Lipid A disaccharide => 2,3,2'3'-Tetrakis(3-hydroxytetradecanoyl)-D-glucosaminyl-1,6-beta-D-glucosamine 1,4'-bisphosphate. ATP + Lipid A disaccharide <=> ADP + 2,3,2'3'-Tetrakis(3-hydroxytetradecanoyl)-D-glucosaminyl-1,6-beta-D-glucosamine 1,4'-bisphosphate (R04657, EC 2.7.1.130). Catalysed by tetraacyldisaccharide 4'-kinase: L2BCAN1_00418.
Step 7: 2,3,2'3'-Tetrakis(3-hydroxytetradecanoyl)-D-glucosaminyl-1,6-beta-D-glucosamine 1,4'-bisphosphate => 3-Deoxy-D-manno-octulosonyl-lipid IV(A). 2,3,2'3'-Tetrakis(3-hydroxytetradecanoyl)-D-glucosaminyl-1,6-beta-D-glucosamine 1,4'-bisphosphate + CMP-3-deoxy-D-manno-octulosonate <=> 3-Deoxy-D-manno-octulosonyl-lipid IV(A) + CMP (R04658, EC 2.4.99.12). Catalysed by 3-deoxy-D-manno-octulosonic-acid transferase: L2BCAN1_00213.
Step 8: 3-Deoxy-D-manno-octulosonyl-lipid IV(A) => KDO2-lipid IVA. 3-Deoxy-D-manno-octulosonyl-lipid IV(A) + CMP-3-deoxy-D-manno-octulosonate <=> KDO2-lipid IVA + CMP (R05074, EC 2.4.99.13). Catalysed by 3-deoxy-D-manno-octulosonic-acid transferase: L2BCAN1_00213.
Step 9: KDO2-lipid IVA => Lauroyl-KDO2-lipid IV(A). Dodecanoyl-[acyl-carrier protein] + KDO2-lipid IVA <=> Lauroyl-KDO2-lipid IV(A) + Acyl-carrier protein (R05146, EC 2.3.1.241). Catalysed by Kdo2-lipid IVA lauroyltransferase/acyltransferase: L2BCAN1_00011.
Step 10: Lauroyl-KDO2-lipid IV(A) => KDO2-lipid A. Reaction R05075. No gene is listed for this step.

Further reactions
  Octadecanoyl-[acyl-carrier protein] + H. pylori KDO2-lipid IVA <=> Stearoyl-KDO2-lipid IVA + Acyl-carrier protein (R12193, EC 2.3.1.-). Catalysed by Kdo2-lipid IVA lauroyltransferase/acyltransferase: L2BCAN1_00011.
  3-Deoxy-D-manno-octulosonyl-lipid IV(A) + CMP-3-deoxy-D-manno-octulosonate <=> Di[3-deoxy-D-manno-octulosonyl]-lipid IV(A) + CMP (R06285, EC 2.4.99.13). Catalysed by 3-deoxy-D-manno-octulosonic-acid transferase: L2BCAN1_00213.
